De Novo Triacylglycerol Biosynthesis TG(19:0/i-21:0/i-13:0) (SMP0105329, PW106370)

Organism: Rattus norvegicus
Category: Metabolic

Description:
A triglyceride (TG, triacylglycerol, TAG, or triacylglyceride) is an ester derived from glycerol and three fatty acids. Triglycerides are the main constituents of body fat in humans and other animals, as well as vegetable fat. They are also present in the blood to enable the bidirectional transference of adipose fat and blood glucose from the liver, and are a major component of human skin oils (Wikipedia). De novo biosynthesis of triglycerides is also known as the phosphatidic acid pathway, and it is mainly associated with the liver and adipose tissue. All membrane-localized enzymes are coloured dark green in the image. First, dihydroxyacetone phosphate (or glycerone phosphate) from glycolysis is used by the cytosolic enzyme glycerol-3-phosphate dehydrogenase [NAD(+)] to synthesize sn-glycerol 3-phosphate. Second, the mitochondrial outer membrane enzyme glycerol-3-phosphate acyltransferase esterifies an acyl-group to the sn-1 position of sn-glycerol 3-phosphate to form 1-acyl-sn-glycerol 3-phosphate (lysophosphatidic acid or LPA). The next three steps are localized to the endoplasmic reticulum membrane. The enzyme 1-acyl-sn-glycerol-3-phosphate acyltransferase converts LPA into phosphatidic acid (1,2-diacyl-sn-glycerol 3-phosphate) by esterifying an acyl-group to the sn-2 position of the glycerol backbone. Next, magnesium-dependent phosphatidate phosphatase catalyzes the conversion of phosphatidic acid into diacylglycerol. Last, the enzyme diacylglycerol O-acyltransferase synthesizes triacylglycerol from diacylglycerol and a fatty acyl-CoA.

Reactions and transport:
1. NADH + Dihydroxyacetone phosphate + Hydrogen Ion => NAD + Glycerol 3-phosphate; catalyst: Glycerol-3-phosphate dehydrogenase [NAD(+)], cytoplasmic (Gpd1l)
2. Nonadecanoyl-CoA + Glycerol 3-phosphate => Coenzyme A + LPA(19:0/0:0); catalyst: Glycerol-3-phosphate acyltransferase 2, mitochondrial (Gpat2)
3. Transport: LPA(19:0/0:0) [Mitochondrial Outer Membrane] => LPA(19:0/0:0) [Endoplasmic Reticulum Membrane]
4. Isoheneicosanoyl-CoA + LPA(19:0/0:0) => Coenzyme A + PA(19:0/i-21:0); catalyst: 1-acylglycerol-3-phosphate O-acyltransferase 1
5. Water + PA(19:0/i-21:0) => DG(19:0/i-21:0/0:0) + Phosphate; catalyst: Lipin 2
6. DG(19:0/i-21:0/0:0) + Isotridecanoyl-CoA => Coenzyme A + TG(19:0/i-21:0/i-13:0); catalyst: Diacylglycerol O-acyltransferase (Dgat1)

Linked pathways:
Glycolysis via Dihydroxyacetone phosphate

Proteins:
Glycerol-3-phosphate dehydrogenase [NAD(+)] (Gpd1l, D3ZAP9); Glycerol-3-phosphate acyltransferase 2, mitochondrial (Gpat2, D3ZI76); 1-acylglycerol-3-phosphate O-acyltransferase 1; Lipin 2; Diacylglycerol O-acyltransferase 1 (Dgat1, Q9ERM3)

Metabolites:
Coenzyme A; DG(19:0/i-21:0/0:0); Dihydroxyacetone phosphate; Glycerol 3-phosphate; Hydrogen Ion; Isoheneicosanoyl-CoA; Isotridecanoyl-CoA; LPA(19:0/0:0); NAD; NADH; Nonadecanoyl-CoA; PA(19:0/i-21:0); Phosphate; TG(19:0/i-21:0/i-13:0); Water